Generated by homology with MetaCyc database (JunGeng/Microbiota-D3): queuosine biosynthesis
Organism: Roseburia intestinalis
3 reactions and 3 genes.

- preQ1 + 16S rRNA guanine -> guanine + a 7-aminomethyl-7-deazaguanine at position 34 of a tRNA containing GUN anticodon in the system. tRNA-guanine transglycosylase (EC 2.4.2.29), encoded by WP_006856983.1. Rhea 24105; KEGG R10209.
- S-Adenosyl-L-methionine + a 7-aminomethyl-7-deazaguanine at position 34 of a tRNA containing GUN anticodon -> adenine + L-methionine + H+ + a tRNA epoxyqueuosine in the system. tRNA preQ134 S-adenosylmethionine ribosyltransferase-isomerase (EC 2.4.99.17), encoded by WP_006858017.1. Rhea 32156.
- A(H2) + a tRNA epoxyqueuosine -> an oxidized electron carrier + H2O + a queuosine34 in tRNA in the system. epoxyqueuosine reductase (EC 1.17.99.6), encoded by WP_006858770.1.

Genes: WP_006858770.1, WP_006856983.1, WP_006858017.1